BiGGr 562_58369: Glycerophospholipid Metabolism (part 1 of 2)
Organism: Escherichia coli (genome 562.58369)
246 reactions and 25 genes.
The model file names no subsystems; reactions are grouped by the subsystem or pathway that their identifiers have in BiGG, VMH, KEGG or MetaCyc, so a group may be only a fragment of its pathway.

- choline alfoscerate + H2O → choline + sn-glycerol 3-phosphate(2-) + hydron in the cytosol. Glycerophosphodiester phosphodiesterase (Glycerophosphocholine) (EC 3.1.4.2, 3.1.4.46), encoded by BOGFCJGL_00290.
- CDP-1,2-dioctadecanoylglycerol + sn-glycerol 3-phosphate(2-) → Phosphatidylglycerophosphate (dioctadecanoyl, n-C18:0) + cytidine 5'-monophosphate(2-) + hydron in the cytosol. Phosphatidylglycerol synthase (n-C18:0), encoded by BOGFCJGL_01988.
- Phosphatidylglycerophosphate (dioctadecanoyl, n-C18:0) + H2O → Phosphatidylglycerol (dioctadecanoyl, n-C18:0) + phosphate in the cytosol. Phosphatidylglycerol phosphate phosphatase (n-C18:0), encoded by BOGFCJGL_04651 or BOGFCJGL_02712.
- 2-Acyl-sn-glycero-3-phosphoglycerol (n-C18:0) + Phosphatidylglycerol (dioctadecanoyl, n-C18:0) → Acyl phosphatidylglycerol (n-C18:0) + sn-glycero-3-phosphoglycerol(1-) in the cytosol. Lysophospholipase L2 (acyltransferase, 2-acyl-glycerophosphoglycerol, n-C18:0), encoded by BOGFCJGL_03499.
- sn-glycero-3-phosphoglycerol(1-) + H2O → sn-glycerol 3-phosphate(2-) + glycerol + hydron in the cytosol. Glycerophosphodiester phosphodiesterase (Glycerophosphoglycerol) (EC 3.1.4.46), encoded by BOGFCJGL_00290.
- Cis-tetradec-7-enoyl-[acyl-carrier protein] (n-C14:1) + sn-glycerol 3-phosphate(2-) → 1-tetradec-7-enoyl-sn-glycerol 3-phosphate + Acyl carrier protein in the cytosol. Glycerol-3-phosphate acyltransferase (C14:1), encoded by BOGFCJGL_02964 and BOGFCJGL_03730.
- 1-tetradec-7-enoyl-sn-glycerol 3-phosphate + Cis-tetradec-7-enoyl-[acyl-carrier protein] (n-C14:1) → Acyl carrier protein + 1,2-ditetradec-7-enoyl-sn-glycerol 3-phosphate in the cytosol. 1-tetradec-7-enoyl-sn-glycerol 3-phosphate O-acyltransferase (n-C14:1), encoded by BOGFCJGL_00683.
- 1,2-ditetradec-7-enoyl-sn-glycerol 3-phosphate + CTP(4-) + hydron → CDP-1,2-ditetradec-7-enoylglycerol + diphosphate(3-) in the cytosol. CDP-diacylglycerol synthetase (n-C14:1), encoded by BOGFCJGL_04331.
- CDP-1,2-ditetradec-7-enoylglycerol + H2O → 1,2-ditetradec-7-enoyl-sn-glycerol 3-phosphate + cytidine 5'-monophosphate(2-) + 2 hydron in the cytosol. CDP-Diacylglycerol pyrophostatase (n-C14:1), encoded by BOGFCJGL_03596.
- 1,2-ditetradec-7-enoyl-sn-glycerol 3-phosphate + H2O → 1,2-di-(7Z-tetradecenoyl)-sn-glycerol + phosphate in the cytosol. Phosphatidate phosphatase (n-C14:1), encoded by BOGFCJGL_02712.
- 1,2-di-(7Z-tetradecenoyl)-sn-glycerol + ATP(4-) → 1,2-ditetradec-7-enoyl-sn-glycerol 3-phosphate + ADP(3-) + hydron in the cytosol. Diacylglycerol kinase (n-C14:1), encoded by BOGFCJGL_03731.
- CTP(4-) + hydron + 1,2-dihexadecanoyl-sn-glycerol-3-phosphate(2-) → CDP-dipalmitoyl-sn-glycerol(2-) + diphosphate(3-) in the cytosol. CDP-diacylglycerol synthetase (n-C16:0) (EC 2.7.7.41), encoded by BOGFCJGL_04331.
- CDP-dipalmitoyl-sn-glycerol(2-) + H2O → cytidine 5'-monophosphate(2-) + 2 hydron + 1,2-dihexadecanoyl-sn-glycerol-3-phosphate(2-) in the cytosol. CDP-Diacylglycerol pyrophostatase (n-C16:0) (EC 3.6.1.26), encoded by BOGFCJGL_03596.
- 1,2-dihexadec-9-enoyl-sn-glycerol 3-phosphate + CTP(4-) + hydron → CDP-1,2-dihexadec-9-enoylglycerol + diphosphate(3-) in the cytosol. CDP-diacylglycerol synthetase (n-C16:1), encoded by BOGFCJGL_04331.
- CDP-1,2-dihexadec-9-enoylglycerol + H2O → 1,2-dihexadec-9-enoyl-sn-glycerol 3-phosphate + cytidine 5'-monophosphate(2-) + 2 hydron in the cytosol. CDP-Diacylglycerol pyrophostatase (n-C16:1), encoded by BOGFCJGL_03596.
- 1,2-dihexadec-9-enoyl-sn-glycerol 3-phosphate + H2O → 1,2-di-palmitoleoyl-2-sn-glycerol + phosphate in the cytosol. Phosphatidate phosphatase (n-C16:1), encoded by BOGFCJGL_02712.
- 1,2-di-palmitoleoyl-2-sn-glycerol + ATP(4-) → 1,2-dihexadec-9-enoyl-sn-glycerol 3-phosphate + ADP(3-) + hydron in the cytosol. Diacylglycerol kinase (n-C16:1), encoded by BOGFCJGL_03731.
- 1,2-dioctadec-11-enoyl-sn-glycerol 3-phosphate + CTP(4-) + hydron → CDP-1,2-dioctadec-11-enoylglycerol + diphosphate(3-) in the cytosol. CDP-diacylglycerol synthetase (n-C18:1), encoded by BOGFCJGL_04331.
- CDP-1,2-dioctadec-11-enoylglycerol + H2O → 1,2-dioctadec-11-enoyl-sn-glycerol 3-phosphate + cytidine 5'-monophosphate(2-) + 2 hydron in the cytosol. CDP-Diacylglycerol pyrophostatase (n-C18:1), encoded by BOGFCJGL_03596.
- 1,2-dioctadec-11-enoyl-sn-glycerol 3-phosphate + H2O → 1,2-di-[(11Z)-octadecenoyl]glycerol + phosphate in the cytosol. Phosphatidate phosphatase (n-C18:1), encoded by BOGFCJGL_02712.
- 1,2-di-[(11Z)-octadecenoyl]glycerol + ATP(4-) → 1,2-dioctadec-11-enoyl-sn-glycerol 3-phosphate + ADP(3-) + hydron in the cytosol. Diacylglycerol kinase (n-C18:1), encoded by BOGFCJGL_03731.
- CTP(4-) + hydron + 1,2-dimyrsitoylphosphatidate(2-) → CDP-1,2-ditetradecanoylglycerol + diphosphate(3-) in the cytosol. CDP-diacylglycerol synthetase (n-C14:0), encoded by BOGFCJGL_04331.
- CDP-1,2-ditetradecanoylglycerol + L-serine → Phosphatidylserine (ditetradecanoyl, n-C14:0) + cytidine 5'-monophosphate(2-) + hydron in the cytosol. Phosphatidylserine syntase (n-C14:0), encoded by BOGFCJGL_01269.
- Phosphatidylserine (ditetradecanoyl, n-C14:0) + hydron → Phosphatidylethanolamine (ditetradecanoyl, n-C14:0) + CO2 in the cytosol. Phosphatidylserine decarboxylase (n-C14:0), encoded by BOGFCJGL_03928.
- 1,2-dioctadecanoyl-sn-glycerol 3-phosphate + CTP(4-) + hydron → CDP-1,2-dioctadecanoylglycerol + diphosphate(3-) in the cytosol. CDP-diacylglycerol synthetase (n-C18:0), encoded by BOGFCJGL_04331.
- CDP-1,2-dioctadecanoylglycerol + L-serine → Phosphatidylserine (dioctadecanoyl, n-C18:0) + cytidine 5'-monophosphate(2-) + hydron in the cytosol. Phosphatidylserine syntase (n-C18:0), encoded by BOGFCJGL_01269.
- Phosphatidylserine (dioctadecanoyl, n-C18:0) + hydron → CO2 + 1,2-distearoylphosphatidylethanolamine zwitterion in the cytosol. Phosphatidylserine decarboxylase (n-C18:0), encoded by BOGFCJGL_03928.
- hydroxyacetone + hydron + NADH(2-) → (R)-propane-1,2-diol + NAD(1-) in the cytosol. aldose reductase (acetol), encoded by BOGFCJGL_03626.
- Phosphatidylserine (dihexadecanoyl, n-C16:0) + hydron → CO2 + 1,2-dihexadecanoyl-sn-glycero-3-phosphoethanolamine zwitterion in the cytosol. Phosphatidylserine decarboxylase (n-C16:0), encoded by BOGFCJGL_03928.
- Phosphatidylserine (dihexadec-9-enoyl, n-C16:1) + hydron → Phosphatidylethanolamine (dihexadec-9enoyl, n-C16:1) + CO2 in the cytosol. Phosphatidylserine decarboxylase (n-C16:1), encoded by BOGFCJGL_03928.
- Phosphatidylethanolamine (dihexadec-9enoyl, n-C16:1) + 2 (S)-S-adenosyl-L-methionine → Cyclopropane phosphatidylethanolamine (dihexadec-9,10-cyclo-anoyl, n-C16:0 cyclo) + 2 S-adenosyl-L-homocysteine zwitterion + 2 hydron in the cytosol. Cyclopropane fatty acid synthase (Phosphatidylethanolamine, n-C16:0), encoded by BOGFCJGL_02264.
- Phosphatidylserine (ditetradec-7-enoyl, n-C14:1) + hydron → Phosphatidylethanolamine (ditetradec-7-enoyl, n-C14:1) + CO2 in the cytosol. Phosphatidylserine decarboxylase (n-C14:1), encoded by BOGFCJGL_03928.
- Phosphatidylserine (didodecanoyl, n-C12:0) + hydron → Phosphatidylethanolamine (didodecanoyl, n-C12:0) + CO2 in the cytosol. Phosphatidylserine decarboxylase (n-C12:0), encoded by BOGFCJGL_03928.
- 1,2-didodecanoyl-sn-glycerol 3-phosphate + CTP(4-) + hydron → CDP-1,2-didodecanoylglycerol + diphosphate(3-) in the cytosol. CDP-diacylglycerol synthetase (n-C12:0), encoded by BOGFCJGL_02543.
- CDP-1,2-didodecanoylglycerol + sn-glycerol 3-phosphate(2-) → Phosphatidylglycerophosphate (didodecanoyl, n-C12:0) + cytidine 5'-monophosphate(2-) + hydron in the cytosol. Phosphatidylglycerol synthase (n-C12:0), encoded by BOGFCJGL_01988.
- Phosphatidylglycerophosphate (didodecanoyl, n-C12:0) + H2O → Phosphatidylglycerol (didodecanoyl, n-C12:0) + phosphate in the cytosol. Phosphatidylglycerol phosphate phosphatase (n-C14:0), encoded by BOGFCJGL_04651 or BOGFCJGL_02712.
- 2-Acyl-sn-glycero-3-phosphoglycerol (n-C12:0) + Phosphatidylglycerol (didodecanoyl, n-C12:0) → Acyl phosphatidylglycerol (n-C12:0) + sn-glycero-3-phosphoglycerol(1-) in the cytosol. Lysophospholipase L2 (acyltransferase, 2-acyl-glycerophosphoglycerol, n-C12:0), encoded by BOGFCJGL_03499.
- 2-Acyl-sn-glycero-3-phosphoethanolamine (n-C12:0) + Phosphatidylglycerol (didodecanoyl, n-C12:0) → Acyl phosphatidylglycerol (n-C12:0) + glycerophosphatidylethanolamine in the cytosol. Lysophospholipase L2 (acyltransferase, 2-acyl-glycerophosphoethanolamine, n-C12:0), encoded by BOGFCJGL_03499.
- glycerophosphatidylethanolamine + H2O → ethanolaminium(1+) + sn-glycerol 3-phosphate(2-) + hydron in the cytosol. Glycerophosphodiester phosphodiesterase (Glycerophosphoethanolamine) (EC 3.1.4.2, 3.1.4.46), encoded by BOGFCJGL_00290.
- Cis-octadec-11-enoyl-[acyl-carrier protein] (n-C18:1) + sn-glycerol 3-phosphate(2-) → 1-octadec-11-enoyl-sn-glycerol 3-phosphate + Acyl carrier protein in the cytosol. Glycerol-3-phosphate acyltransferase (C18:1), encoded by BOGFCJGL_02964 and BOGFCJGL_03730.
- 1-octadec-11-enoyl-sn-glycerol 3-phosphate + Cis-octadec-11-enoyl-[acyl-carrier protein] (n-C18:1) → Acyl carrier protein + 1,2-dioctadec-11-enoyl-sn-glycerol 3-phosphate in the cytosol. 1-octadec-7-enoyl-sn-glycerol 3-phosphate O-acyltransferase (n-C18:1), encoded by BOGFCJGL_00683.
- CDP-1,2-ditetradec-7-enoylglycerol + sn-glycerol 3-phosphate(2-) → Phosphatidylglycerophosphate (ditetradec-7-enoyl, n-C14:1) + cytidine 5'-monophosphate(2-) + hydron in the cytosol. Phosphatidylglycerol synthase (n-C14:1), encoded by BOGFCJGL_01988.
- Phosphatidylglycerophosphate (ditetradec-7-enoyl, n-C14:1) + H2O → Phosphatidylglycerol (ditetradec-7-enoyl, n-C14:1) + phosphate in the cytosol. Phosphatidylglycerol phosphate phosphatase (n-C14:1), encoded by BOGFCJGL_04651 or BOGFCJGL_02712.
- 2-Acyl-sn-glycero-3-phosphoglycerol (n-C14:1) + Phosphatidylglycerol (ditetradec-7-enoyl, n-C14:1) → Acyl phosphatidylglycerol (n-C14:1) + sn-glycero-3-phosphoglycerol(1-) in the cytosol. Lysophospholipase L2 (acyltransferase, 2-acyl-glycerophosphoglycerol, n-C14:1), encoded by BOGFCJGL_03499.
- 2-Acyl-sn-glycero-3-phosphoethanolamine (n-C14:1) + Phosphatidylglycerol (ditetradec-7-enoyl, n-C14:1) → Acyl phosphatidylglycerol (n-C14:1) + glycerophosphatidylethanolamine in the cytosol. Lysophospholipase L2 (acyltransferase, 2-acyl-glycerophosphoethanolamine, n-C14:1), encoded by BOGFCJGL_03499.
- Phosphatidylserine (dioctadec-11-enoyl, n-C18:1) + hydron → Phosphatidylethanolamine (dioctadec-11-enoyl, n-C18:1) + CO2 in the cytosol. Phosphatidylserine decarboxylase (n-C18:1), encoded by BOGFCJGL_03928.
- Phosphatidylethanolamine (dioctadec-11-enoyl, n-C18:1) + 2 (S)-S-adenosyl-L-methionine → Cyclopropane phosphatidylethanolamine (dioctadec-11,12-cyclo-anoyl, n-C18:0 cyclo) + 2 S-adenosyl-L-homocysteine zwitterion + 2 hydron in the cytosol. Cyclopropane fatty acid synthase (Phosphatidylethanolamine, n-C18:0), encoded by BOGFCJGL_02264.
- Myristoyl-ACP (n-C14:0ACP) + hydron + phosphate → Acyl carrier protein + Tetradecanoyl-phosphate (n-C14:0) in the cytosol. Acyl-(acyl carrier protein):phosphate acyltransferase (C14:0), encoded by BOGFCJGL_02964 and BOGFCJGL_02968.
- Tetradecanoyl-phosphate (n-C14:0) + sn-glycerol 3-phosphate(2-) → 1-tetradecanoyl-sn-glycerol 3-phosphate + hydron + phosphate in the cytosol. Acyl-phosphate:glycerol-3-phosphate acyltransferase (C14:0), encoded by BOGFCJGL_00651.
- 1-tetradecanoyl-sn-glycerol 3-phosphate + Myristoyl-ACP (n-C14:0ACP) → Acyl carrier protein + 1,2-dimyrsitoylphosphatidate(2-) in the cytosol. 1-tetradecanoyl-sn-glycerol 3-phosphate O-acyltransferase (n-C14:0), encoded by BOGFCJGL_00683.
- H2O + 1,2-dimyrsitoylphosphatidate(2-) → 1,2 ditetradecanoylglycerol + phosphate in the cytosol. Phosphatidate phosphatase (n-C14:0), encoded by BOGFCJGL_02712.
- 1,2 ditetradecanoylglycerol + ATP(4-) → ADP(3-) + hydron + 1,2-dimyrsitoylphosphatidate(2-) in the cytosol. diacylglycerol kinase (n-C14:0), encoded by BOGFCJGL_03731.
- Cis-tetradec-7-enoyl-[acyl-carrier protein] (n-C14:1) + hydron + phosphate → Acyl carrier protein + Tetradecanoyl-phosphate (n-C14:1) in the cytosol. Acyl-(acyl carrier protein):phosphate acyltransferase (C14:1), encoded by BOGFCJGL_02964 and BOGFCJGL_02968.
- Tetradecanoyl-phosphate (n-C14:1) + sn-glycerol 3-phosphate(2-) → 1-tetradec-7-enoyl-sn-glycerol 3-phosphate + hydron + phosphate in the cytosol. Acyl-phosphate:glycerol-3-phosphate acyltransferase (C14:1), encoded by BOGFCJGL_00651.
- Cis-hexadec-9-enoyl-[acyl-carrier protein] (n-C16:1) + hydron + phosphate → Acyl carrier protein + Hexadecanoyl-phosphate (n-C16:1) in the cytosol. Acyl-(acyl carrier protein):phosphate acyltransferase (C16:1), encoded by BOGFCJGL_02964 and BOGFCJGL_02968.
- Hexadecanoyl-phosphate (n-C16:1) + sn-glycerol 3-phosphate(2-) → 1-hexadec-9-enoyl-sn-glycerol 3-phosphate + hydron + phosphate in the cytosol. Acyl-phosphate:glycerol-3-phosphate acyltransferase (C16:1), encoded by BOGFCJGL_00651.
- 1-hexadec-9-enoyl-sn-glycerol 3-phosphate + Cis-hexadec-9-enoyl-[acyl-carrier protein] (n-C16:1) → Acyl carrier protein + 1,2-dihexadec-9-enoyl-sn-glycerol 3-phosphate in the cytosol. 1-hexadec-7-enoyl-sn-glycerol 3-phosphate O-acyltransferase (n-C16:1), encoded by BOGFCJGL_00683.
- Octadecanoyl-ACP (n-C18:0ACP) + hydron + phosphate → Acyl carrier protein + Octadecanoyl-phosphate (n-C18:0) in the cytosol. Acyl-(acyl carrier protein):phosphate acyltransferase (C18:0), encoded by BOGFCJGL_02964 and BOGFCJGL_02968.
- Octadecanoyl-phosphate (n-C18:0) + sn-glycerol 3-phosphate(2-) → 1-stearoyl-sn-glycero-3-phosphate(2-) + hydron + phosphate in the cytosol. Acyl-phosphate:glycerol-3-phosphate acyltransferase (C18:0), encoded by BOGFCJGL_00651.
- 1-stearoyl-sn-glycero-3-phosphate(2-) + Octadecanoyl-ACP (n-C18:0ACP) → Acyl carrier protein + 1,2-dioctadecanoyl-sn-glycerol 3-phosphate in the cytosol. 1-octadecanoyl-sn-glycerol 3-phosphate O-acyltransferase (n-C18:0), encoded by BOGFCJGL_00683.
- 1,2-dioctadecanoyl-sn-glycerol 3-phosphate + H2O → 1,2-dioctadecanoyl-sn-glycerol + phosphate in the cytosol. Phosphatidate phosphatase (n-C18:0), encoded by BOGFCJGL_02712.
- 1,2-dioctadecanoyl-sn-glycerol + ATP(4-) → 1,2-dioctadecanoyl-sn-glycerol 3-phosphate + ADP(3-) + hydron in the cytosol. Diacylglycerol kinase (n-C18:0), encoded by BOGFCJGL_03731.
- Dodecanoyl-ACP (n-C12:0ACP) + hydron + phosphate → Acyl carrier protein + Dodecanoly-phosphate (n-C12:0) in the cytosol. Acyl-(acyl carrier protein):phosphate acyltransferase (C12:0), encoded by BOGFCJGL_02964 and BOGFCJGL_02968.
- Dodecanoly-phosphate (n-C12:0) + sn-glycerol 3-phosphate(2-) → 1-lauroyl-sn-glycerol 3-phosphate(2-) + hydron + phosphate in the cytosol. Acyl-phosphate:glycerol-3-phosphate acyltransferase (C12:0), encoded by BOGFCJGL_00651.
- 1-lauroyl-sn-glycerol 3-phosphate(2-) + Dodecanoyl-ACP (n-C12:0ACP) → Acyl carrier protein + 1,2-didodecanoyl-sn-glycerol 3-phosphate in the cytosol. 1-tetradecanoyl-sn-glycerol 3-phosphate O-acyltransferase (n-C12:0), encoded by BOGFCJGL_00683.
- 1,2-didodecanoyl-sn-glycerol 3-phosphate + H2O → 1,2-dilauroyl-sn-glycerol + phosphate in the cytosol. Phosphatidate phosphatase (n-C12:0), encoded by BOGFCJGL_02712.
- 1,2-dilauroyl-sn-glycerol + ATP(4-) → 1,2-didodecanoyl-sn-glycerol 3-phosphate + ADP(3-) + hydron in the cytosol. Diacylglycerol kinase (n-C12:0), encoded by BOGFCJGL_03731.
- Palmitoyl-ACP (n-C16:0ACP) + hydron + phosphate → Acyl carrier protein + Hexadecanoyl-phosphate (n-C16:0) in the cytosol. Acyl-(acyl carrier protein):phosphate acyltransferase (C16:0), encoded by BOGFCJGL_02964 and BOGFCJGL_02968.
- Hexadecanoyl-phosphate (n-C16:0) + H2O → 2 hydron + hexadecanoate + phosphate in the cytosol. Acylphosphatase (C16:0), encoded by BOGFCJGL_03154.
- Cis-octadec-11-enoyl-[acyl-carrier protein] (n-C18:1) + hydron + phosphate → Acyl carrier protein + Octadecanoyl-phosphate (n-C18:1) in the cytosol. Acyl-(acyl carrier protein):phosphate acyltransferase (C18:1), encoded by BOGFCJGL_02964 and BOGFCJGL_02968.
- Octadecanoyl-phosphate (n-C18:1) + sn-glycerol 3-phosphate(2-) → 1-octadec-11-enoyl-sn-glycerol 3-phosphate + hydron + phosphate in the cytosol. Acyl-phosphate:glycerol-3-phosphate acyltransferase (C18:1), encoded by BOGFCJGL_00651.
- Octadecanoyl-phosphate (n-C18:1) + H2O → 2 hydron + oleate + phosphate in the cytosol. Acylphosphatase (C18:1), encoded by BOGFCJGL_03154.
- 2-Acyl-sn-glycero-3-phosphoglycerol (n-C18:1) + ATP(4-) + oleate → Phosphatidylglycerol (dioctadec-11-enoyl, n-C18:1) + adenosine 5'-monophosphate(2-) + diphosphate(3-) in the cytosol. 2-acyl-glycerophospho-glycerol acyltransferase (n-C18:1), encoded by BOGFCJGL_01020.
- 2-Acyl-sn-glycero-3-phosphoglycerol (n-C18:1) + Phosphatidylglycerol (dioctadec-11-enoyl, n-C18:1) → Acyl phosphatidylglycerol (n-C18:1) + sn-glycero-3-phosphoglycerol(1-) in the cytosol. Lysophospholipase L2 (acyltransferase, 2-acyl-glycerophosphoglycerol, n-C18:1), encoded by BOGFCJGL_03499.
- 2-Acyl-sn-glycero-3-phosphoethanolamine (n-C18:1) + Phosphatidylglycerol (dioctadec-11-enoyl, n-C18:1) → Acyl phosphatidylglycerol (n-C18:1) + glycerophosphatidylethanolamine in the cytosol. Lysophospholipase L2 (acyltransferase, 2-acyl-glycerophosphoethanolamine, n-C18:1), encoded by BOGFCJGL_03499.
- Phosphatidylglycerol (dioctadec-11-enoyl, n-C18:1) + 2 (S)-S-adenosyl-L-methionine → Cyclopropane phosphatidylglycerol (dioctadec-11,12-cyclo-anoyl, n-C18:0 cyclo) + 2 S-adenosyl-L-homocysteine zwitterion + 2 hydron in the cytosol. Cyclopropane fatty acid synthase (Phosphatidylglycerol, n-C18:0), encoded by BOGFCJGL_02264.
- 2-Acyl-sn-glycero-3-phosphoethanolamine (n-C18:1) + ATP(4-) + oleate → Phosphatidylethanolamine (dioctadec-11-enoyl, n-C18:1) + adenosine 5'-monophosphate(2-) + diphosphate(3-) in the cytosol. 2-acyl-glycerophospho-ethanolamine acyltransferase (n-C18:1), encoded by BOGFCJGL_01020.
- 2-hexadecanoyl-sn-glycero-3-phosphoethanolamine zwitterion + ATP(4-) + hexadecanoate → adenosine 5'-monophosphate(2-) + 1,2-dihexadecanoyl-sn-glycero-3-phosphoethanolamine zwitterion + diphosphate(3-) in the cytosol. 2-acyl-glycerophospho-ethanolamine acyltransferase (n-C16:0) (EC 2.3.1.40), encoded by BOGFCJGL_01020.
- 2-Acyl-sn-glycero-3-phosphoglycerol (n-C16:0) + ATP(4-) + hexadecanoate → Phosphatidylglycerol (dihexadecanoyl, n-C16:0) + adenosine 5'-monophosphate(2-) + diphosphate(3-) in the cytosol. 2-acyl-glycerophospho-glycerol acyltransferase (n-C16:0), encoded by BOGFCJGL_01020.
- 2-Acyl-sn-glycero-3-phosphoglycerol (n-C16:0) + Phosphatidylglycerol (dihexadecanoyl, n-C16:0) → Acyl phosphatidylglycerol (n-C16:0) + sn-glycero-3-phosphoglycerol(1-) in the cytosol. Lysophospholipase L2 (acyltransferase, 2-acyl-glycerophosphoglycerol, n-C16:0), encoded by BOGFCJGL_03499.
- 2-hexadecanoyl-sn-glycero-3-phosphoethanolamine zwitterion + Phosphatidylglycerol (dihexadecanoyl, n-C16:0) → Acyl phosphatidylglycerol (n-C16:0) + glycerophosphatidylethanolamine in the cytosol. Lysophospholipase L2 (acyltransferase, 2-acyl-glycerophosphoethanolamine, n-C16:0), encoded by BOGFCJGL_03499.
- Hexadecanoyl-phosphate (n-C16:0) + sn-glycerol 3-phosphate(2-) → 1-palmitoyl-sn-glycerol 3-phosphate(2-) + hydron + phosphate in the cytosol. Acyl-phosphate:glycerol-3-phosphate acyltransferase (C16:0), encoded by BOGFCJGL_00651.
- 1-palmitoyl-sn-glycerol 3-phosphate(2-) + Palmitoyl-ACP (n-C16:0ACP) → Acyl carrier protein + 1,2-dihexadecanoyl-sn-glycerol-3-phosphate(2-) in the cytosol. 1-hexadecanoyl-sn-glycerol 3-phosphate O-acyltransferase (n-C16:0), encoded by BOGFCJGL_00683.
- H2O + 1,2-dihexadecanoyl-sn-glycerol-3-phosphate(2-) → 1,2-dipalmitoyl-sn-glycerol + phosphate in the cytosol. Phosphatidate phosphatase (n-C16:0) (EC 3.1.3.4), encoded by BOGFCJGL_02712.
- 1,2-dipalmitoyl-sn-glycerol + ATP(4-) → ADP(3-) + hydron + 1,2-dihexadecanoyl-sn-glycerol-3-phosphate(2-) in the cytosol. diacylglycerol kinase (n-C16:0) (EC 2.7.1.107), encoded by BOGFCJGL_03731.
- Dodecanoly-phosphate (n-C12:0) + H2O → dodecanoate + 2 hydron + phosphate in the cytosol. Acylphosphatase (C12:0), encoded by BOGFCJGL_03154.
- 2-Acyl-sn-glycero-3-phosphoethanolamine (n-C12:0) + ATP(4-) + dodecanoate → Phosphatidylethanolamine (didodecanoyl, n-C12:0) + adenosine 5'-monophosphate(2-) + diphosphate(3-) in the cytosol. 2-acyl-glycerophospho-ethanolamine acyltransferase (n-C12:0), encoded by BOGFCJGL_01020.
- 2-Acyl-sn-glycero-3-phosphoglycerol (n-C12:0) + ATP(4-) + dodecanoate → Phosphatidylglycerol (didodecanoyl, n-C12:0) + adenosine 5'-monophosphate(2-) + diphosphate(3-) in the cytosol. 2-acyl-glycerophospho-glycerol acyltransferase (n-C12:0), encoded by BOGFCJGL_01020.
- Octadecanoyl-phosphate (n-C18:0) + H2O → 2 hydron + octadecanoate + phosphate in the cytosol. Acylphosphatase (C18:0), encoded by BOGFCJGL_03154.
- 2-Acyl-sn-glycero-3-phosphoglycerol (n-C18:0) + ATP(4-) + octadecanoate → Phosphatidylglycerol (dioctadecanoyl, n-C18:0) + adenosine 5'-monophosphate(2-) + diphosphate(3-) in the cytosol. 2-acyl-glycerophospho-glycerol acyltransferase (n-C18:0), encoded by BOGFCJGL_01020.
- 2-octadecanoyl-sn-glycero-3-phosphoethanolamine + Phosphatidylglycerol (dioctadecanoyl, n-C18:0) → Acyl phosphatidylglycerol (n-C18:0) + glycerophosphatidylethanolamine in the cytosol. Lysophospholipase L2 (acyltransferase, 2-acyl-glycerophosphoethanolamine, n-C18:0), encoded by BOGFCJGL_03499.
- 2-octadecanoyl-sn-glycero-3-phosphoethanolamine + ATP(4-) + octadecanoate → adenosine 5'-monophosphate(2-) + 1,2-distearoylphosphatidylethanolamine zwitterion + diphosphate(3-) in the cytosol. 2-acyl-glycerophospho-ethanolamine acyltransferase (n-C18:0) (EC 2.3.1.40), encoded by BOGFCJGL_01020.
- Hexadecanoyl-phosphate (n-C16:1) + H2O → 2 hydron + palmitoleate + phosphate in the cytosol. Acylphosphatase (C16:1), encoded by BOGFCJGL_03154.
- 2-Acyl-sn-glycero-3-phosphoethanolamine (n-C16:1) + ATP(4-) + palmitoleate → Phosphatidylethanolamine (dihexadec-9enoyl, n-C16:1) + adenosine 5'-monophosphate(2-) + diphosphate(3-) in the cytosol. 2-acyl-glycerophospho-ethanolamine acyltransferase (n-C16:1), encoded by BOGFCJGL_01020.
- 2-Acyl-sn-glycero-3-phosphoglycerol (n-C16:1) + ATP(4-) + palmitoleate → Phosphatidylglycerol (dihexadec-9-enoyl, n-C16:1) + adenosine 5'-monophosphate(2-) + diphosphate(3-) in the cytosol. 2-acyl-glycerophospho-glycerol acyltransferase (n-C16:1), encoded by BOGFCJGL_01020.
- 2-Acyl-sn-glycero-3-phosphoglycerol (n-C16:1) + Phosphatidylglycerol (dihexadec-9-enoyl, n-C16:1) → Acyl phosphatidylglycerol (n-C16:1) + sn-glycero-3-phosphoglycerol(1-) in the cytosol. Lysophospholipase L2 (acyltransferase, 2-acyl-glycerophosphoglycerol, n-C16:1), encoded by BOGFCJGL_03499.
- Phosphatidylglycerol (dihexadec-9-enoyl, n-C16:1) + 2 (S)-S-adenosyl-L-methionine → Cyclopropane phosphatidylglycerol (dihexadec-9,10-cyclo-anoyl, n-C16:0 cyclo) + 2 S-adenosyl-L-homocysteine zwitterion + 2 hydron in the cytosol. Cyclopropane fatty acid synthase (Phosphatidylglycerol, n-C16:0), encoded by BOGFCJGL_02264.
- 2-Acyl-sn-glycero-3-phosphoethanolamine (n-C16:1) + Phosphatidylglycerol (dihexadec-9-enoyl, n-C16:1) → Acyl phosphatidylglycerol (n-C16:1) + glycerophosphatidylethanolamine in the cytosol. Lysophospholipase L2 (acyltransferase, 2-acyl-glycerophosphoethanolamine, n-C16:1), encoded by BOGFCJGL_03499.
- Tetradecanoyl-phosphate (n-C14:1) + H2O → 2 hydron + phosphate + myristoleate in the cytosol. Acylphosphatase (C14:1), encoded by BOGFCJGL_03154.
- 2-Acyl-sn-glycero-3-phosphoethanolamine (n-C14:1) + ATP(4-) + myristoleate → Phosphatidylethanolamine (ditetradec-7-enoyl, n-C14:1) + adenosine 5'-monophosphate(2-) + diphosphate(3-) in the cytosol. 2-acyl-glycerophospho-ethanolamine acyltransferase (n-C14:1), encoded by BOGFCJGL_01020.
- 2-Acyl-sn-glycero-3-phosphoglycerol (n-C14:1) + ATP(4-) + myristoleate → Phosphatidylglycerol (ditetradec-7-enoyl, n-C14:1) + adenosine 5'-monophosphate(2-) + diphosphate(3-) in the cytosol. 2-acyl-glycerophospho-glycerol acyltransferase (n-C14:1), encoded by BOGFCJGL_01020.
- Tetradecanoyl-phosphate (n-C14:0) + H2O → 2 hydron + phosphate + tetradecanoate in the cytosol. Acylphosphatase (C14:0), encoded by BOGFCJGL_03154.
- PE(0:0/14:0) + ATP(4-) + tetradecanoate → Phosphatidylethanolamine (ditetradecanoyl, n-C14:0) + adenosine 5'-monophosphate(2-) + diphosphate(3-) in the cytosol. 2-acyl-glycerophospho-ethanolamine acyltransferase (n-C14:0), encoded by BOGFCJGL_01020.
- 2-Acyl-sn-glycero-3-phosphoglycerol (n-C14:0) + ATP(4-) + tetradecanoate → Phosphatidylglycerol (ditetradecanoyl, n-C14:0) + adenosine 5'-monophosphate(2-) + diphosphate(3-) in the cytosol. 2-acyl-glycerophospho-glycerol acyltransferase (n-C14:0), encoded by BOGFCJGL_01020.
- 2-Acyl-sn-glycero-3-phosphoglycerol (n-C14:0) + Phosphatidylglycerol (ditetradecanoyl, n-C14:0) → Acyl phosphatidylglycerol (n-C14:0) + sn-glycero-3-phosphoglycerol(1-) in the cytosol. Lysophospholipase L2 (acyltransferase, 2-acyl-glycerophosphoglycerol, n-C14:0), encoded by BOGFCJGL_03499.
- PE(0:0/14:0) + Phosphatidylglycerol (ditetradecanoyl, n-C14:0) → Acyl phosphatidylglycerol (n-C14:0) + glycerophosphatidylethanolamine in the cytosol. Lysophospholipase L2 (acyltransferase, 2-acyl-glycerophosphoethanolamine, n-C14:0), encoded by BOGFCJGL_03499.
- Myristoyl-ACP (n-C14:0ACP) + sn-glycerol 3-phosphate(2-) → 1-tetradecanoyl-sn-glycerol 3-phosphate + Acyl carrier protein in the cytosol. Glycerol-3-phosphate acyltransferase (C14:0), encoded by BOGFCJGL_02964 and BOGFCJGL_03730.
- Palmitoyl-ACP (n-C16:0ACP) + sn-glycerol 3-phosphate(2-) → 1-palmitoyl-sn-glycerol 3-phosphate(2-) + Acyl carrier protein in the cytosol. Glycerol-3-phosphate acyltransferase (C16:0), encoded by BOGFCJGL_02964 and BOGFCJGL_03730.
- Cis-hexadec-9-enoyl-[acyl-carrier protein] (n-C16:1) + sn-glycerol 3-phosphate(2-) → 1-hexadec-9-enoyl-sn-glycerol 3-phosphate + Acyl carrier protein in the cytosol. Glycerol-3-phosphate acyltransferase (C16:1), encoded by BOGFCJGL_02964 and BOGFCJGL_03730.
- CDP-dipalmitoyl-sn-glycerol(2-) + sn-glycerol 3-phosphate(2-) → Phosphatidylglycerophosphate (dihexadecanoyl, n-C16:0) + cytidine 5'-monophosphate(2-) + hydron in the cytosol. Phosphatidylglycerol synthase (n-C16:0), encoded by BOGFCJGL_01988.
- Phosphatidylglycerophosphate (dihexadecanoyl, n-C16:0) + H2O → Phosphatidylglycerol (dihexadecanoyl, n-C16:0) + phosphate in the cytosol. Phosphatidylglycerol phosphate phosphatase (n-C16:0), encoded by BOGFCJGL_04651 or BOGFCJGL_02712.
- CDP-1,2-dihexadec-9-enoylglycerol + sn-glycerol 3-phosphate(2-) → Phosphatidylglycerophosphate (dihexadec-9-enoyl, n-C16:1) + cytidine 5'-monophosphate(2-) + hydron in the cytosol. Phosphatidylglycerol synthase (n-C16:1), encoded by BOGFCJGL_01988.
- Phosphatidylglycerophosphate (dihexadec-9-enoyl, n-C16:1) + H2O → Phosphatidylglycerol (dihexadec-9-enoyl, n-C16:1) + phosphate in the cytosol. Phosphatidylglycerol phosphate phosphatase (n-C16:1), encoded by BOGFCJGL_04651 or BOGFCJGL_02712.
- CDP-1,2-ditetradecanoylglycerol + sn-glycerol 3-phosphate(2-) → Phosphatidylglycerophosphate (ditetradecanoyl, n-C14:0) + cytidine 5'-monophosphate(2-) + hydron in the cytosol. Phosphatidylglycerol synthase (n-C14:0), encoded by BOGFCJGL_01988.
- Phosphatidylglycerophosphate (ditetradecanoyl, n-C14:0) + H2O → Phosphatidylglycerol (ditetradecanoyl, n-C14:0) + phosphate in the cytosol. Phosphatidylglycerol phosphate phosphatase (n-C14:0), encoded by BOGFCJGL_04651 or BOGFCJGL_02712.
- CDP-1,2-dioctadec-11-enoylglycerol + sn-glycerol 3-phosphate(2-) → Phosphatidylglycerophosphate (dioctadec-11-enoyl, n-C18:1) + cytidine 5'-monophosphate(2-) + hydron in the cytosol. Phosphatidylglycerol synthase (n-C18:1), encoded by BOGFCJGL_01988.
- Phosphatidylglycerophosphate (dioctadec-11-enoyl, n-C18:1) + H2O → Phosphatidylglycerol (dioctadec-11-enoyl, n-C18:1) + phosphate in the cytosol. Phosphatidylglycerol phosphate phosphatase (n-C18:1), encoded by BOGFCJGL_02712 or BOGFCJGL_04651.
- Octadecanoyl-ACP (n-C18:0ACP) + sn-glycerol 3-phosphate(2-) → 1-stearoyl-sn-glycero-3-phosphate(2-) + Acyl carrier protein in the cytosol. Glycerol-3-phosphate acyltransferase (C18:0), encoded by BOGFCJGL_02964 and BOGFCJGL_03730.
- Dodecanoyl-ACP (n-C12:0ACP) + sn-glycerol 3-phosphate(2-) → 1-lauroyl-sn-glycerol 3-phosphate(2-) + Acyl carrier protein in the cytosol. Glycerol-3-phosphate acyltransferase (C12:0), encoded by BOGFCJGL_02964 and BOGFCJGL_03730.
- CDP-1,2-didodecanoylglycerol + H2O → 1,2-didodecanoyl-sn-glycerol 3-phosphate + cytidine 5'-monophosphate(2-) + 2 hydron in the cytosol. CDP-Diacylglycerol pyrophostatase (n-C12:0), encoded by BOGFCJGL_03596.
- CDP-1,2-didodecanoylglycerol + L-serine → Phosphatidylserine (didodecanoyl, n-C12:0) + cytidine 5'-monophosphate(2-) + hydron in the cytosol. Phosphatidylserine syntase (n-C12:0), encoded by BOGFCJGL_01269.